One subsystem of Path2Models BMID000000141128, a genome-scale metabolic model of Pantoea sp. (strain At-9b): 10 reactions and 20 genes.
The model assigns no subsystems; reactions are grouped by the KEGG pathway of their KEGG reaction, so a group may be only a fragment of its pathway. Arrows are two-way because the pipeline did not curate directions.

- H2O + phenylacetonitrile ⇌ 2-phenylacetamide in the intracellular. 2-phenylacetamide hydro-lyase (nitrile-forming) (EC 4.2.1.84), encoded by Pat9b_4153 or Pat9b_4154.
- H(+) + H2O + 2-phenylacetamide ⇌ H(+) + NH4(+) + phenylacetate in the intracellular. 2-phenylacetamide amidohydrolase (EC 3.5.1.4), encoded by Pat9b_4155 or Pat9b_5468.
- H2O + acrylamide ⇌ acrylate + NH4(+) in the intracellular. R05551 (EC 3.5.1.4, 3.5.1.49), encoded by Pat9b_4155 or Pat9b_5468 or MetaCyc_GI0L_5617_MONOMER or MetaCyc_GI0L_4182_MONOMER or MetaCyc_GI0L_4416_MONOMER or MetaCyc_GI0L_4445_MONOMER or MetaCyc_GI0L_1867_MONOMER or MetaCyc_GI0L_1959_MONOMER.
- H(+) + 2 H2O + acrylonitrile ⇌ H(+) + acrylate + NH4(+) in the intracellular. Acrylonitrile aminohydrolase (EC 3.5.5.1, 3.5.5.5, 3.5.5.7), encoded by Pat9b_4185 or Pat9b_4815 or MetaCyc_GI0L_4973_MONOMER.
- H2O + acrylonitrile ⇌ acrylamide in the intracellular. acrylamide hydro-lyase (EC 4.2.1.66, 4.2.1.84), encoded by Pat9b_4153 or Pat9b_4154 or MetaCyc_GI0L_5615_MONOMER or MetaCyc_GI0L_5616_MONOMER.
- H(+) + 2-Hydroxy-6-oxoocta-2,4,7-trienoate ⇌ dioxygen + 3-Vinylcatechol in the intracellular. R05404 (EC 1.13.11.2), encoded by Pat9b_4565.
- H(+) + 4-maleylacetoacetate ⇌ homogentisate + dioxygen in the intracellular. Homogentisate:oxygen 1,2-oxidoreductase (decyclizing) (EC 1.13.11.5), no gene assigned.
- H2O + phenylacetonitrile ⇌ (Z)-phenylacetaldoxime in the intracellular. (Z)-phenylacetaldehyde-oxime hydro-lyase (EC 4.99.1.7), encoded by MetaCyc_GI0L_5619_MONOMER.
- 4-maleylacetoacetate ⇌ 4-fumarylacetoacetate(2-) in the intracellular. 4-Maleylacetoacetate cis-trans-isomerase (EC 5.2.1.2), no gene assigned.
- H2O + 4-fumarylacetoacetate(2-) ⇌ H(+) + acetoacetate + fumarate(2-) in the intracellular. 4-fumarylacetoacetate fumarylhydrolase (EC 3.7.1.2), encoded by MetaCyc_GI0L_1907_MONOMER or MetaCyc_GI0L_2276_MONOMER or MetaCyc_GI0L_3906_MONOMER.

Genes: Pat9b_4155, Pat9b_5468, Pat9b_4153, Pat9b_4154, MetaCyc_GI0L_5617_MONOMER, MetaCyc_GI0L_4182_MONOMER, MetaCyc_GI0L_4416_MONOMER, MetaCyc_GI0L_4445_MONOMER, MetaCyc_GI0L_1867_MONOMER, MetaCyc_GI0L_1959_MONOMER, MetaCyc_GI0L_5615_MONOMER, MetaCyc_GI0L_5616_MONOMER, Pat9b_4185, Pat9b_4815, MetaCyc_GI0L_4973_MONOMER, Pat9b_4565, MetaCyc_GI0L_5619_MONOMER, MetaCyc_GI0L_1907_MONOMER, MetaCyc_GI0L_2276_MONOMER, MetaCyc_GI0L_3906_MONOMER

Subsystem: Styrene degradation